1796620.0 (lanl/friendlyNets): Vitamin B6 metabolism
Organism: Acutalibacter muris
5 reactions and 3 genes.
The model file names no subsystems; reactions are grouped by the subsystem or pathway that their identifiers have in BiGG, VMH, KEGG or MetaCyc, so a group may be only a fragment of its pathway.

- Pyridoxal + ATP → Pyridoxal phosphate + ADP + H+ in the cytosol. ATP:pyridoxal 5'-phosphotransferase (EC 2.7.1.35), encoded by WP_066534200.1.
- 4-(Phosphonooxy)-threonine + H2O → 4-Hydroxy-L-threonine + Phosphate in the cytosol. O-Phospho-4-hydroxy-L-threonine phospho-lyase (adding water) (EC 4.2.3.1), encoded by WP_066533356.1.
- Pyridoxol + ATP → Pyridoxine phosphate + ADP + H+ in the cytosol. ATP:pyridoxine 5'-phosphotransferase (EC 2.7.1.-, 2.7.1.35), encoded by WP_066534200.1.
- PM + ATP → Pyridoxamine phosphate + ADP + H+ in the cytosol. ATP:pyridoxal 5'-phosphotransferase (EC 2.7.1.35), encoded by WP_066534200.1.
- 2-Oxoglutarate + 4-(Phosphonooxy)-threonine ⇌ 2-Oxo-3-hydroxy-4-phosphobutanoate + L-Glutamate in the cytosol. O-Phospho-4-hydroxy-L-threonine:2-oxoglutarate aminotransferase (EC 2.6.1.52), encoded by WP_066539414.1.

Genes: WP_066534200.1, WP_066533356.1, WP_066539414.1